Cholesterol degradation in an organism or community that the file does not name
Subsystem of P3_A11 (Mvgnu/glyclact), a genome-scale metabolic model of an organism or community that the file does not name. It holds 29 reactions and 2 genes.
The model file names no subsystems; reactions are grouped by the subsystem or pathway that their identifiers have in BiGG, VMH, KEGG or MetaCyc, so a group may be only a fragment of its pathway.

- Chsterol c + NAD+ → Cholest-4-en-3-one + H+ + NADH in the cytosol. MNXR19104, encoded by BMIGEFGA_01598.
- Cholest-4-en-3-one + NADH + O2 → H+ + H2O + 26-Hydroxycholest-4-en-3-one + NAD+ in the cytosol. MNXR19061, no gene assigned.
- 26-Hydroxycholest-4-en-3-one + NAD+ → H+ + NADH + 26-Oxocholest-4-en-3-one in the cytosol. CYP2, no gene assigned.
- H+ + NADH + O2 + 26-Oxocholest-4-en-3-one → 26-Carboxycholest-4-en-3-one + H2O + NAD+ in the cytosol. CYP3, no gene assigned.
- ATP + 26-Carboxycholest-4-en-3-one + CoA + 3 H+ → ADP + CoA-cholest-4-en-3-one C8 side chain + Phosphate in the cytosol. MNXR86378, no gene assigned.
- CoA-cholest-4-en-3-one C8 side chain + FAD → CoA-24-ene-cholest-4-en-3-one C8 side chain + FADH2 in the cytosol. MNXR87732, no gene assigned.
- CoA-24-ene-cholest-4-en-3-one C8 side chain + H2O ⇌ CoA-24-hydroxy-cholest-4-en-3-one C8 side chain in the cytosol. ECHA191, no gene assigned.
- CoA-24-hydroxy-cholest-4-en-3-one C8 side chain + NAD+ → H+ + NADH + CoA-24-one-cholest-4-en-3-one C8 side chain in the cytosol. FADB2, no gene assigned.
- CoA + CoA-24-one-cholest-4-en-3-one C8 side chain → CoA-cholest-4-en-3-one C5 side chain + Propanoyl-CoA in the cytosol. MNXR76950, no gene assigned.
- CoA-cholest-4-en-3-one C5 side chain + FAD → CoA-22-ene-cholest-4-en-3-one C5 side chain + FADH2 in the cytosol. MNXR87732, no gene assigned.
- CoA-22-ene-cholest-4-en-3-one C5 side chain + H2O ⇌ CoA-22-hydroxy-cholest-4-en-3-one C5 side chain in the cytosol. ECHA192, no gene assigned.
- CoA-22-hydroxy-cholest-4-en-3-one C5 side chain + NAD+ → H+ + NADH + CoA-22-one-cholest-4-en-3-one C5 side chain in the cytosol. FADB3, no gene assigned.
- CoA + CoA-22-one-cholest-4-en-3-one C5 side chain → Acetyl-CoA + CoA-cholest-4-en-3-one C3 side chain in the cytosol. MNXR22325, no gene assigned.
- CoA-cholest-4-en-3-one C3 side chain + FAD + H+ → CoA-20-ene-cholest-4-en-3-one C5 side chain + FADH2 in the cytosol. MNXR87738, no gene assigned.
- CoA-20-ene-cholest-4-en-3-one C5 side chain + H2O ⇌ CoA-20-hydroxy-cholest-4-en-3-one C5 side chain in the cytosol. ECHA193, no gene assigned.
- CoA-20-hydroxy-cholest-4-en-3-one C5 side chain → Androst-4-ene-3,17-dione + 4 H+ + Propanoyl-CoA in the cytosol. MNXR76960, no gene assigned.
- Androst-4-ene-3,17-dione + NAD+ → Androsta-1,4-diene-3,17-dione + H+ + NADH in the cytosol. MNXR85993, no gene assigned.
- Androsta-1,4-diene-3,17-dione + H+ + NADH + O2 → 9alpha-Hydroxyandrosta-1,4-diene-3,17-dione + H2O + NAD+ in the cytosol. R09860, no gene assigned.
- 9alpha-Hydroxyandrosta-1,4-diene-3,17-dione → Secophenol in the cytosol. MNXR19078, no gene assigned.
- Secophenol + Reduced FMN + O2 → 3,4-Dihydroxy-9,10-secoandrosta-1,3,5(10)-triene-9,17-dione + FMN C17H19N4O9P + H2O in the cytosol. MNXR75761, encoded by BMIGEFGA_00100.
- 3,4-Dihydroxy-9,10-secoandrosta-1,3,5(10)-triene-9,17-dione + O2 → 9,10-disecoandrosta-1(10),2-dien-4-oate in the cytosol. R04597, no gene assigned.
- 9,10-disecoandrosta-1(10),2-dien-4-oate + H2O → (2Z,4Z)-2-Hydroxyhexa-2,4-dienoic acid + 3-[(3aS,4S,7aS)-7a-Methyl-1,5-dioxo-octahydro-1H-inden-4-yl]propanoic acid in the cytosol. MNXR76953, no gene assigned.
- H2O + (2Z,4Z)-2-Hydroxyhexa-2,4-dienoic acid → 4-Hydroxy-2-oxohexanoic acid + H+ in the cytosol. R09960, no gene assigned.
- H+ + 3-[(3aS,4S,7aS)-7a-Methyl-1,5-dioxo-octahydro-1H-inden-4-yl]propanoic acid + NADH → 3-[(3aS,4S,7aS)-7a-Methyl-1-hydroxy-5-oxo-octahydro-1H-inden-4-yl]propanoic acid + NAD+ in the cytosol. HIPA, no gene assigned.
- 3-[(3aS,4S,7aS)-7a-Methyl-1-hydroxy-5-oxo-octahydro-1H-inden-4-yl]propanoic acid + ATP + CoA + 3 H+ → 5-hydroxy-3-[(3aS,4S,5R,7aS)-7a-methyl-1,5-dioxo-octahydro-1H-inden-4-yl]propanoyl-CoA + AMP + Diphosphate in the cytosol. IPDAB, no gene assigned.
- 5-hydroxy-3-[(3aS,4S,5R,7aS)-7a-methyl-1,5-dioxo-octahydro-1H-inden-4-yl]propanoyl-CoA + FAD → FADH2 + (2E)-3-[(3aS,4S,5R,7aS)-5-hydroxy-7a-methyl-1-oxo-octahydro-1H-inden-4-yl]prop-2-enoyl-CoA in the cytosol. MNXR87739, no gene assigned.
- H2O + (2E)-3-[(3aS,4S,5R,7aS)-5-hydroxy-7a-methyl-1-oxo-octahydro-1H-inden-4-yl]prop-2-enoyl-CoA → 3-[(3aS,4S,5R,7aS)-5-hydroxy-7a-methyl-1-oxo-octahydro-1H-inden-4-yl]-3-hydroxypropanoyl-CoA in the cytosol. MNXR84970, no gene assigned.
- 3-[(3aS,4S,5R,7aS)-5-hydroxy-7a-methyl-1-oxo-octahydro-1H-inden-4-yl]-3-hydroxypropanoyl-CoA + NAD+ → H+ + 3-[(3aS,4S,5R,7aS)-5-hydroxy-7a-methyl-1-oxo-octahydro-1H-inden-4-yl]-3-oxopropanoyl-CoA + NADH in the cytosol. MNXR22345, no gene assigned.
- H2O + 3-[(3aS,4S,5R,7aS)-5-hydroxy-7a-methyl-1-oxo-octahydro-1H-inden-4-yl]-3-oxopropanoyl-CoA → Acetyl-CoA + 3-[(3aS,4S,5R,7aS)-5-hydroxy-7a-methyl-1-oxo-octahydro-1H-indene-4-carboxylate in the cytosol. HIAA, no gene assigned.

Genes: BMIGEFGA_01598, BMIGEFGA_00100